Path2Models BMID000000142457: Carbon fixation in photosynthetic organisms
Organism: Mycoplasma genitalium M6320
11 reactions and 8 genes.
The model assigns no subsystems; reactions are grouped by the KEGG pathway of their KEGG reaction, so a group may be only a fragment of its pathway. Arrows are two-way because the pipeline did not curate directions.

reaction | equation | compartment | EC | gene rule | PMID
MNXR2184_i: D-fructose-1,6-bisphosphate D-glyceraldehyde-3-phosphate-lyase (glycerone-phosphate-forming) | D-fructofuranose 1,6-bisphosphate(4-) ⇌ D-glyceraldehyde 3-phosphate + glycerone phosphate | intracellular | 4.1.2.13 | CM1_00105 | -
MNXR2549_i: D-glyceraldehyde-3-phosphate:NAD+ oxidoreductase (phosphorylating) | H(+) + NADH(2-) + 3-phosphonato-D-glyceroyl phosphate(4-) ⇌ D-glyceraldehyde 3-phosphate + NAD(+) + phosphate | intracellular | 1.2.1.12, 1.2.1.13, 1.2.1.59 | CM1_01825 | -
MNXR5115_i: D-glyceraldehyde-3-phosphate aldose-ketose-isomerase | glycerone phosphate ⇌ D-glyceraldehyde 3-phosphate | intracellular | 5.3.1.1 | CM1_02585 | -
MNXR56324_i: Sedoheptulose-7-phosphate:D-glyceraldehyde-3-phosphate glycolaldehyde transferase | sedoheptulose 7-phosphate(2-) + D-glyceraldehyde 3-phosphate ⇌ D-xylulose 5-phosphate(2-) + D-ribose 5-phosphate | intracellular | 2.2.1.1 | CM1_00345 | -
MNXR55894_i: D-ribose-5-phosphate aldose-ketose-isomerase | D-ribulose 5-phosphate(2-) ⇌ D-ribose 5-phosphate | intracellular | 5.3.1.20, 5.3.1.6 | CM1_02410 | -
MNXR4653_i: D-Ribulose-5-phosphate 3-epimerase | D-xylulose 5-phosphate(2-) ⇌ D-ribulose 5-phosphate(2-) | intracellular | 5.1.3.1 | CM1_00645 | -
MNXR35646_i: D-Fructose 6-phosphate:D-glyceraldehyde-3-phosphate glycolaldehyde transferase | D-xylulose 5-phosphate(2-) + D-erythrose 4-phosphate(2-) ⇌ D-glyceraldehyde 3-phosphate + beta-D-fructofuranose 6-phosphate(2-) | intracellular | 2.2.1.1 | CM1_00345 | -
MNXR2550_i: D-glyceraldehyde-3-phosphate:NADP+ oxidoreductase (phosphorylating) | H(+) + 3-phosphonato-D-glyceroyl phosphate(4-) + NADPH ⇌ NADP(+) + D-glyceraldehyde 3-phosphate + phosphate | intracellular | 1.2.1.13, 1.2.1.59 | CM1_01825 | -
MNXR39683_i: D-Fructose-1,6-bisphosphate 1-phosphohydrolase | H2O + D-fructofuranose 1,6-bisphosphate(4-) ⇌ beta-D-fructofuranose 6-phosphate(2-) + phosphate | intracellular | 3.1.3.11 | CM1_01280 | -
MNXR2186_i: Sedoheptulose 1,7-bisphosphate D-glyceraldehyde-3-phosphate-lyase | D-erythrose 4-phosphate(2-) + glycerone phosphate ⇌ sedoheptulose 1,7-bisphosphate(4-) | intracellular | 4.1.2.-, 4.1.2.13 | CM1_00105 | -
MNXR4189_i: ATP:3-phospho-D-glycerate 1-phosphotransferase | 3-phosphonato-D-glyceroyl phosphate(4-) + ADP ⇌ 3-phospho-D-glycerate + ATP | intracellular | 2.7.2.3 | CM1_01820 | -

Genes: CM1_00105, CM1_01825, CM1_02585, CM1_01820, CM1_00345, CM1_02410, CM1_00645, CM1_01280